One subsystem of Diaphorobacter-nitroreducens (paromita98/RECONSTRUCTION-OF-GENOME-SCALE-METABOLIC-MODEL), a genome-scale metabolic model of Diaphorobacter nitroreducens: 4 reactions.

- 3 O2 + NADPH + 2 L-Arginine => 2 H2O + H+ + NADP + 2 Citrulline + 2 NO in the cytosol. L-Arginine,NADPH:oxygen oxidoreductase (nitric-oxide-forming) (EC 1.14.13.39), no gene assigned.
- H+ + O2 + NADPH + L-Arginine => H2O + NADP + N-(omega)-Hydroxyarginine in the cytosol. L-Arginine,NADPH:oxygen oxidoreductase (N-(omega)-hydroxyarginine-forming) (EC 1.14.13.39), no gene assigned.
- 2 O2 + NADPH + 2 N-(omega)-Hydroxyarginine => 2 H2O + H+ + NADP + 2 Citrulline + 2 NO in the cytosol. N-(omega)-Hydroxyarginine,NADPH:oxygen oxidoreductase (EC 1.14.13.39), no gene assigned.
- H+ + 4 O2 + 3 NADPH + 2 L-Arginine => 4 H2O + 3 NADP + 2 Citrulline + 2 NO in the cytosol. L-Arginine,NADPH:oxygen oxidoreductase (nitric-oxide-forming) (EC 1.14.13.39), no gene assigned.

Subsystem: nitric oxide biosynthesis I (plants)